One subsystem of Path2Models BMID000000142039, a genome-scale metabolic model of Renibacterium salmoninarum (strain ATCC 33209 / DSM 20767 / JCM 11484 / NBRC 15589 / NCIMB 2235): 10 reactions and 24 genes.
The model assigns no subsystems; reactions are grouped by the KEGG pathway of their KEGG reaction, so a group may be only a fragment of its pathway. Arrows are two-way because the pipeline did not curate directions.

1. (S)-3-Hydroxybutanoyl-CoA hydro-lyase, EC 4.2.1.-, 4.2.1.116, 4.2.1.17, 4.2.1.55
   H2O + crotonoyl-CoA(4-) <-> (S)-3-hydroxybutanoyl-CoA(4-)  (intracellular)
   Genes: RSal33209_0181 or RSal33209_1848 or RSal33209_1850 or RSal33209_3440 or MetaCyc_GHX1_2382_MONOMER

2. (S)-3-Hydroxybutanoyl-CoA:NAD+ oxidoreductase, EC 1.1.1.157, 1.1.1.211, 1.1.1.35
   H(+) + NADH(2-) + acetoacetyl-CoA(4-) <-> (S)-3-hydroxybutanoyl-CoA(4-) + NAD(+)  (intracellular)
   Genes: RSal33209_3440 or RSal33209_1555 or RSal33209_2688

3. 4-Trimethylammoniobutanal:NAD+ 1-oxidoreductase, EC 1.2.1.3, 1.2.1.47
   H2O + NAD(+) + 4-trimethylammoniobutanal <-> 2 H(+) + NADH(2-) + 4-(trimethylammonio)butanoate  (intracellular)
   Genes: RSal33209_0599

4. Butanoyl-CoA:(acceptor) 2,3-oxidoreductase, EC 1.3.1.44, 1.3.8.1, 1.3.99.2
   H(+) + NADH(2-) + crotonoyl-CoA(4-) <-> butanoyl-CoA + NAD(+)  (intracellular)
   Genes: RSal33209_2074

5. Acetyl-CoA:acetyl-CoA C-acetyltransferase, EC 2.3.1.16, 2.3.1.9
   CoA + acetoacetyl-CoA(4-) <-> 2 acetyl-CoA(4-)  (intracellular)
   Genes: RSal33209_2072 or RSal33209_2109 or RSal33209_2196 or RSal33209_3441

6. 2-Oxoadipate:lipoamde 2-oxidoreductase(decarboxylating and acceptor-succinylating), EC 1.2.4.2
   2 H(+) + 2-oxoadipate(2-) + Enzyme N6-(lipoyl)lysine <-> CO(2) + [Dihydrolipoyllysine-residue succinyltransferase] S-glutaryldihydrolipoyllysine  (intracellular)
   Genes: RSal33209_1391

7. Glutaryl-CoA:dihydrolipoamide S-succinyltransferase, EC 2.3.1.61
   dihydrolipoylprotein + glutaryl-CoA(5-) <-> CoA + [Dihydrolipoyllysine-residue succinyltransferase] S-glutaryldihydrolipoyllysine  (intracellular)
   Genes: RSal33209_2433

8. Glutaryl-CoA:(acceptor) 2,3-oxidoreductase (decarboxylating), EC 1.3.8.6, 1.3.99.7
   CO(2) + crotonoyl-CoA(4-) + a reduced electron-transfer flavoprotein <-> Electron-transferring flavoprotein + glutaryl-CoA(5-)  (intracellular)
   Genes: RSal33209_0084 or RSal33209_0176 or RSal33209_0902 or RSal33209_1844 or RSal33209_2129

9. Glutarate:CoA ligase (ADP-forming), EC 6.2.1.6
   glutarate(2-) + CoA + ATP <-> glutaryl-CoA(5-) + ADP + phosphate  (intracellular)
   Genes: MetaCyc_GHX1_182_MONOMER or MetaCyc_GHX1_183_MONOMER or MetaCyc_GHX1_184_MONOMER

10. L-lysine carboxy-lyase (cadaverine-forming), EC 4.1.1.18
   H(+) + L-lysinium(1+) <-> CO(2) + cadaverine  (intracellular)
   Genes: MetaCyc_GHX1_1185_MONOMER

Genes: RSal33209_3440, RSal33209_1555, RSal33209_2688, RSal33209_0181, RSal33209_1848, RSal33209_1850, MetaCyc_GHX1_2382_MONOMER, RSal33209_2072, RSal33209_2109, RSal33209_2196, RSal33209_3441, RSal33209_1391, RSal33209_0084, RSal33209_0176, RSal33209_0902, RSal33209_1844, RSal33209_2129, RSal33209_0599, RSal33209_2433, RSal33209_2074, MetaCyc_GHX1_182_MONOMER, MetaCyc_GHX1_183_MONOMER, MetaCyc_GHX1_184_MONOMER, MetaCyc_GHX1_1185_MONOMER

Subsystem: Lysine degradation